# Cardiolipin Biosynthesis CL(18:1(9Z)/20:5(5Z,8Z,11Z,14Z,17Z)/14:0/16:1(9Z)) (SMP0293156, PW298781)

Organism: Mus musculus
Category: Metabolite Pathway / Metabolic
Propagated by homology from PW217410

## Summary
Cardiolipin (CL) is an important component of the inner mitochondrial membrane where it constitutes about 20% of the total lipid composition. It is essential for the optimal function of numerous enzymes that are involved in mitochondrial energy metabolism (Wikipedia). Cardiolipin biosynthesis occurs mainly in the mitochondria, but there also exists an alternative synthesis route for CDP-diacylglycerol that takes place in the endoplasmic reticulum. This second route may supplement this pathway. All membrane-localized enzymes are coloured dark green in the image. First, dihydroxyacetone phosphate (or glycerone phosphate) from glycolysis is used by the cytosolic enzyme glycerol-3-phosphate dehydrogenase [NAD(+)] to synthesize sn-glycerol 3-phosphate. Second, the mitochondrial outer membrane enzyme glycerol-3-phosphate acyltransferase esterifies an acyl-group to the sn-1 position of sn-glycerol 3-phosphate to form 1-acyl-sn-glycerol 3-phosphate (lysophosphatidic acid or LPA). Third, the enzyme 1-acyl-sn-glycerol-3-phosphate acyltransferase converts LPA into phosphatidic acid (PA or 1,2-diacyl-sn-glycerol 3-phosphate) by esterifying an acyl-group to the sn-2 position of the glycerol backbone. PA is then transferred to the inner mitochondrial membrane to continue cardiolipin synthesis. Fourth, magnesium-dependent phosphatidate cytidylyltransferase catalyzes the conversion of PA into CDP-diacylglycerol. Fifth, CDP-diacylglycerol--glycerol-3-phosphate 3-phosphatidyltransferase synthesizes phosphatidylglycerophosphate (PGP). Sixth, phosphatidylglycerophosphatase and protein-tyrosine phosphatase dephosphorylates PGP to form phosphatidylglycerol (PG). Last, cardiolipin synthase catalyzes the synthesis of cardiolipin by transferring a phosphatidyl group from a second CDP-diacylglycerol to PG. It requires a divalent metal cation cofactor.

## Reactions among these elements
1. Dihydroxyacetone phosphate + NADH => Glycerol 3-phosphate + NAD; catalyst: Glycerol-3-phosphate dehydrogenase [NAD(+)], cytoplasmic (Gpd1)
2. CDP-DG(18:1(9Z)/20:5(5Z,8Z,11Z,14Z,17Z)) + Glycerol 3-phosphate => PGP(18:1(9Z)/20:5(5Z,8Z,11Z,14Z,17Z)) + Cytidine monophosphate; catalyst: CDP-diacylglycerol--glycerol-3-phosphate 3-phosphatidyltransferase, mitochondrial
3. Oleoyl-CoA + Glycerol 3-phosphate => Coenzyme A + LysoPA(18:1(9Z)/0:0); catalyst: Glycerol-3-phosphate acyltransferase (Gpam), glycerol-3-phosphate acyltransferase
4. LysoPA(18:1(9Z)/0:0) + Eicosapentaenoyl-CoA => Coenzyme A + PA(18:1(9Z)/20:5(5Z,8Z,11Z,14Z,17Z)); catalyst: 1-Acyl-sn-glycerol-3-phosphate acyltransferase epsilon

## Proteins
Glycerol-3-phosphate dehydrogenase [NAD(+)], cytoplasmic (Gpd1, P13707); Glycerol-3-phosphate dehydrogenase [NAD(+)], cytoplasmic (Gpd1, Q5DTS5); 1-Acyl-sn-glycerol-3-phosphate acyltransferase epsilon (Agpat5, Q9D1E8); 1-acyl-sn-glycerol-3-phosphate acyltransferase epsilon (Agpat5, Q8CGN6); Phosphatidate cytidylyltransferase 2 (Cds2, Q99L43); Phosphatidate cytidylyltransferase 2 (Cds2, Q6NSU1); CDP-diacylglycerol--glycerol-3-phosphate 3-phosphatidyltransferase, mitochondrial (Pgs1, Q8BHF7); CDP-diacylglycerol--glycerol-3-phosphate 3-phosphatidyltransferase, mitochondrial (Pgs1, Q8R4R7); Phosphatidylglycerophosphatase and protein-tyrosine phosphatase 1 (Ptpmt1, Q66GT5); Phosphatidylglycerophosphatase and protein-tyrosine phosphatase 1 (Ptpmt1, Q9D622); Glycerol-3-phosphate acyltransferase; Cardiolipin synthase

## Genes in the diagram
Gpam, Crls1

## Metabolites
CDP-DG(14:0/16:1(9Z)); CDP-DG(18:1(9Z)/20:5(5Z,8Z,11Z,14Z,17Z)); Coenzyme A; Cytidine monophosphate; Cytidine triphosphate; Dihydroxyacetone phosphate; Eicosapentaenoyl-CoA; Glycerol 3-phosphate; Hydrogen Ion; LysoPA(18:1(9Z)/0:0); NAD; NADH; Oleoyl-CoA; PA(18:1(9Z)/20:5(5Z,8Z,11Z,14Z,17Z)); PG(16:0/16:0); PGP(18:1(9Z)/20:5(5Z,8Z,11Z,14Z,17Z)); Phosphate; Pyrophosphate; Water

## References
PMID 3027100, PMID 3755721, PMID 3015943, PMID 1721057, PMID 16682971, PMID 16141072